One subsystem of AGORA2 Salmonella enterica subsp enterica serovar Enteritidis str 77 2659, a genome-scale metabolic model of Salmonella enterica subsp enterica serovar Enteritidis str 77 2659, version 2.01: 19 reactions and 20 genes.

1. D-Fructose 1-Phosphate D-Glyceraldehyde-3-Phosphate-Lyase, EC 4.1.2.13
   D-Fructose 1-phosphate <=> Dihydroxyacetone phosphate + D-Glyceraldehyde  (cytosol)
   Genes: SEEE2659_RS35545

2. L-fuculose 1-phosphate aldolase, EC 4.1.2.17
   L-Fuculose 1-phosphate <=> Dihydroxyacetone phosphate + (S)-lactaldehyde  (cytosol)
   Genes: SEEE2659_RS35070

3. Rhamnulose-1-phosphate aldolase, EC 4.1.2.19
   L-Rhamnulose 1-phosphate <=> Dihydroxyacetone phosphate + (S)-lactaldehyde  (cytosol)
   Genes: SEEE2659_RS32805

4. L-fucose isomerase, EC 5.3.1.25
   L-fucose <=> L-fuculose  (cytosol)
   Genes: SEEE2659_RS35080

5. L-fuculokinase, EC 2.7.1.51
   ATP + L-fuculose => ADP + L-Fuculose 1-phosphate + H+  (cytosol)
   Genes: SEEE2659_RS35085

6. Hexokinase (D-Mannose:ATP), EC 2.7.1.1, 2.7.1.7
   ATP + D-Mannose => ADP + H+ + D-Mannose 6-phosphate  (cytosol)

7. Mannose-6-Phosphate Isomerase, EC 5.3.1.8
   D-Mannose 6-phosphate <=> D-Fructose 6-phosphate  (cytosol)
   Genes: SEEE2659_RS32675 or SEEE2659_RS38345 or SEEE2659_RS38455 or SEEE2659_RS28980

8. mannitol-1-phosphate 5-dehydrogenase, EC 1.1.1.17
   D-Mannitol 1-phosphate + NAD+ <=> D-Fructose 6-phosphate + H+ + NADH  (cytosol)
   Genes: SEEE2659_RS39110

9. sorbitol-6-phosphate dehydrogenase, EC 1.1.1.140
   NAD+ + D-Sorbitol 6-phosphate <=> D-Fructose 6-phosphate + H+ + NADH  (cytosol)
   Genes: SEEE2659_RS34370

10. Phosphomannomutase, EC 5.4.2.8
   D-Mannose 1-phosphate <=> D-Mannose 6-phosphate  (cytosol)
   Genes: SEEE2659_RS38450 or SEEE2659_RS38340

11. Mannose-1-Phosphate Guanylyltransferase (GDP), EC 2.7.7.22
   GDP + H+ + D-Mannose 1-phosphate => GDP-alpha-D-mannose(2-) + phosphate  (cytosol)
   Genes: SEEE2659_RS38345 or SEEE2659_RS38455

12. GDP-D-Mannose Dehydratase, EC 4.2.1.47
   GDP-alpha-D-mannose(2-) => GDP-4-dehydro-6-deoxy-alpha-D-mannose(2-) + H2O  (cytosol)
   Genes: SEEE2659_RS38475

13. GDP-L-Fucose Synthase, EC 1.1.1.271
   GDP-4-dehydro-6-deoxy-alpha-D-mannose(2-) + H+ + NADPH => GDP-L-fucose(2-) + NADP+  (cytosol)
   Genes: SEEE2659_RS38470

14. Alpha-galactosidase (EC 3.2.1.22)
   H2O + mannotriose (beta-1,4) <=> D-Galactose + Melibiose  (cytosol)
   Genes: SEEE2659_RS29890

15. L-rhamnose isomerase, EC 5.3.1.14
   L-Rhamnose <=> L-Rhamnulose  (cytosol)
   Genes: SEEE2659_RS32800

16. rhamnulokinase, EC 2.7.1.5
   ATP + L-Rhamnulose => ADP + H+ + L-Rhamnulose 1-phosphate  (cytosol)
   Genes: SEEE2659_RS32795

17. D-Sorbitol Dehydrogenase (D-Fructose Producing), EC 1.1.1.14, 1.1.1.15
   NAD+ + D-glucitol => D-Fructose + H+ + NADH  (cytosol)

18. Hexokinase (D-Fructose:ATP), EC 2.7.1.1, 2.7.1.4
   ATP + D-Fructose => ADP + D-Fructose 6-phosphate + H+  (cytosol)
   Genes: SEEE2659_RS32695

19. xylose isomerase, EC 5.3.1.5
   D-glucose <=> D-Fructose  (cytosol)
   Genes: SEEE2659_RS39235

Genes: SEEE2659_RS35545, SEEE2659_RS35080, SEEE2659_RS35085, SEEE2659_RS35070, SEEE2659_RS38470, SEEE2659_RS38475, SEEE2659_RS32695, SEEE2659_RS39110, SEEE2659_RS38345, SEEE2659_RS38455, SEEE2659_RS32675, SEEE2659_RS28980, SEEE2659_RS29890, SEEE2659_RS38450, SEEE2659_RS38340, SEEE2659_RS32800, SEEE2659_RS32795, SEEE2659_RS32805, SEEE2659_RS34370, SEEE2659_RS39235

Subsystem: Fructose and mannose metabolism